AGORA 1.03 Leminorella grimontii ATCC 33999 = DSM 5078: Butanoate metabolism
Organism: Leminorella grimontii ATCC 33999 = DSM 5078
7 reactions and 13 genes.

1. Acetyl-CoA:acetoacetyl-CoA transferase, reversible
   Acetoacetyl-CoA + acetate <=> acetoacetate + Acetyl-CoA  (cytosol)
   Genes: (g.206563.CDS.3215 or g.206563.CDS.3037 or g.206563.CDS.3603 or g.206563.CDS.3529 or g.206563.CDS.3387) and (g.206563.CDS.3117 or g.206563.CDS.3593 or g.206563.CDS.3506)

2. (R)-3-Hydroxybutanoate:NAD+ oxidoreductase, EC 1.1.1.30
   (R)-3-hydroxybutyrate + NAD+ <=> acetoacetate + H+ + NADH  (cytosol)
   Genes: g.206563.CDS.2404

3. Acetyl-CoA:butyrate-CoA transferase, reversible
   acetate + Butanoyl-CoA <=> Acetyl-CoA + butyrate  (cytosol)
   Genes: (g.206563.CDS.3387 or g.206563.CDS.3529 or g.206563.CDS.3603 or g.206563.CDS.3215 or g.206563.CDS.3037) and (g.206563.CDS.3117 or g.206563.CDS.3506 or g.206563.CDS.3593)

4. acyl-CoA dehydrogenase (butanoyl-CoA), EC 1.3.1.44, 1.3.1.9, 1.3.99.2
   crotonoyl-CoA(4-) + H+ + NADH <=> Butanoyl-CoA + NAD+  (cytosol)
   Genes: g.206563.CDS.3789

5. malate decarboxylating oxidoreductase (decarboxylating), EC 1.1.1.83
   D-Malate + NAD+ => CO2 + NADH + pyruvate  (cytosol)
   Genes: g.206563.CDS.3142 and g.206563.CDS.3142

6. acetoacetyl-CoA reductase
   Acetoacetyl-CoA + H+ + NADPH <=> (S)-3-hydroxybutanoyl-CoA(4-) + NADP+  (cytosol)
   Genes: g.206563.CDS.1525 or g.206563.CDS.1525

7. succinate-semialdehyde dehydrogenase (NADP), reversible
   H2O + NADP+ + Succinic semialdehyde <=> 2 H+ + NADPH + Succinate  (cytosol)
   Genes: g.206563.CDS.3709